SRR9222196.asm1 (Gibbons-Lab/2021_microbiome_course_data): Carbohydrates and related molecules
Organism: an organism or community that the file does not name
9 reactions and 5 genes.
The model file names no subsystems; reactions are grouped by the subsystem or pathway that their identifiers have in BiGG, VMH, KEGG or MetaCyc, so a group may be only a fragment of its pathway.

reaction | equation | compartment | EC | gene rule | PMID
Aldehyde dehydrogenase  propanal  NAD | H2O + Nicotinamide adenine dinucleotide + Propanal => 2 H+ + Nicotinamide adenine dinucleotide - reduced + Propionate (n-C3:0) | cytosol | - | k141_15_30 | -
Aldehyde dehydrogenase  aminoacetaldehyde  NAD | Aminoacetaldehyde C2H5NO + H2O + Nicotinamide adenine dinucleotide => Glycine + 2 H+ + Nicotinamide adenine dinucleotide - reduced | cytosol | - | k141_15_30 | -
Aldehyde dehydrogenase  methylmalonate semialdehyde  NAD | H2O + S Methylmalonate semialdehyde + Nicotinamide adenine dinucleotide => 2 H+ + Methylmalonate + Nicotinamide adenine dinucleotide - reduced | cytosol | - | k141_15_30 | -
Aldehyde dehydrogenase  pentanal  NAD | H2O + Nicotinamide adenine dinucleotide + Pentanal => 2 H+ + Nicotinamide adenine dinucleotide - reduced + Pentanoate | cytosol | 1.2.1.19, 1.2.1.24, 1.2.1.3 | k141_15_30 | -
Aldehyde dehydrogenase  hexanal  NAD | H2O + Hexanal + Nicotinamide adenine dinucleotide => 2 H+ + Hexanoate (n-C6:0) + Nicotinamide adenine dinucleotide - reduced | cytosol | 1.2.1.3, 1.2.1.36, 1.2.1.48, 1.2.1.5 | k141_15_30 | -
FORAMD | Formamide + H2O => Formate + Ammonium | cytosol | 3.5.1.49 | k141_37_150 | -
Inositol catabolic reactions  lumped | 2-Inosose + ATP => ADP + Dihydroxyacetone phosphate + 2 H+ + Malonate semialdehyde | cytosol | - | k141_38_8 | -
B phosphoglucomutase | Beta D glucose 6 phosphate <=> Beta D Glucose 1 phosphate | cytosol | 5.4.2.6 | k141_37_374 | -
Tartrate decarboxylase | H+ + L-tartrate => CO2 + (R)-Glycerate | cytosol | 4.1.1.73 | k141_13_88 | -